Lactobacillus paracasei strain B2 (Tjmoutinho/Lactobacillus): Propanoate metabolism
Organism: Lacticaseibacillus paracasei
8 reactions and 11 genes.
The model file names no subsystems; reactions are grouped by the subsystem or pathway that their identifiers have in BiGG, VMH, KEGG or MetaCyc, so a group may be only a fragment of its pathway.

1. (S)-2-Methyl-3-oxopropanoyl-CoA:pyruvate carboxyltransferase, EC 2.1.3.1
   Pyruvate + D-methylmalonyl-CoA <=> Oxaloacetate + Propionyl-CoA  (cytosol)
   Genes: 1597_._135_._peg_._3104

2. Malonyl-CoA:pyruvate carboxytransferase, EC 2.1.3.1
   Pyruvate + Malonyl-CoA <=> Acetyl-CoA + Oxaloacetate  (cytosol)
   Genes: 1597_._135_._peg_._3104

3. propanoyl-CoA:formate C-propanoyltransferase, EC 2.3.1.-, 2.3.1.54
   CoA + 2-Oxobutyrate <=> Formate + Propionyl-CoA  (cytosol)
   Genes: 1597_._135_._peg_._2103

4. propanoyl-CoA:phosphate propanoyltransferase, EC 2.3.1.-, 2.3.1.222, 2.3.1.8
   Phosphate + Propionyl-CoA <=> CoA + Propionyl phosphate  (cytosol)
   Genes: 1597_._135_._peg_._1275

5. ATP:propanoate phosphotransferase, EC 2.7.2.1, 2.7.2.15
   ATP + Propionate <=> ADP + Propionyl phosphate  (cytosol)
   Genes: 1597_._135_._peg_._1803 or 1597_._135_._peg_._2956

6. 3-oxopropanoate:NADP+ oxidoreductase (CoA-malonylating), EC 1.2.1.-, 1.2.1.18, 1.2.1.75
   NADP + CoA + 3-Oxopropanoate <=> NADPH + H+ + Malonyl-CoA  (cytosol)
   Genes: 1597_._135_._peg_._2379

7. (S)-Methylmalonyl-CoA hydrolase, EC 3.1.2.17
   H2O + D-methylmalonyl-CoA <=> CoA + H+ + Methylmalonate  (cytosol)
   Genes: 1597_._135_._peg_._443

8. 2-Hydroxybutyrate:NAD+ oxidoreductase, EC 1.1.1.27
   NAD + 2-Hydroxybutyrate <=> NADH + H+ + 2-Oxobutyrate  (cytosol)
   Genes: 1597_._135_._peg_._2245 or 1597_._135_._peg_._3221 or 1597_._135_._peg_._3285 or 1597_._135_._peg_._909

Genes: 1597_._135_._peg_._3104, 1597_._135_._peg_._2103, 1597_._135_._peg_._2379, 1597_._135_._peg_._1275, 1597_._135_._peg_._1803, 1597_._135_._peg_._2956, 1597_._135_._peg_._443, 1597_._135_._peg_._2245, 1597_._135_._peg_._3221, 1597_._135_._peg_._3285, 1597_._135_._peg_._909